AGORA2 Staphylococcus aureus subsp aureus DR10: Pyruvate metabolism
Organism: Staphylococcus aureus subsp aureus DR10
22 reactions and 27 genes.

1. aldehyde dehydrogenase (aminoacetaldehyde, nad[c]), EC 1.2.1.3
   Aminoacetaldehyde + H2O + NAD+ <=> Glycine + 2 H+ + NADH  (cytosol)
   Genes: ST398NM02_RS10725 or ST398NM02_RS14070

2. acetoin dehydrogenase, EC 1.1.1.5
   (R)-Acetoin + NAD+ => Diacetyl + H+ + NADH  (cytosol)
   Genes: ST398NM02_RS14820

3. 2-Oxogluterate synthase, EC 1.2.4.2, 1.8.1.4, 2.3.1.61
   CO2 + NADH + Succinyl-CoA => 2-Oxoglutarate + CoA + NAD+  (cytosol)
   Genes: ST398NM02_RS11090 or ST398NM02_RS11095

4. alcohol dehydrogenase (glycerol), EC 1.1.1.1
   D-Glyceraldehyde + H+ + NADH <=> Glycerol + NAD+  (cytosol)
   Genes: ST398NM02_RS14925 or ST398NM02_RS15245 or ST398NM02_RS13110

5. Dihydroxyacetone phosphotransferase, EC 2.7.1.121
   glycerone + Phosphoenolpyruvate => Dihydroxyacetone phosphate + Pyruvate  (cytosol)
   Genes: ST398NM02_RS14195 or ST398NM02_RS14195 or ST398NM02_RS14200 or ST398NM02_RS14205

6. D-Lactate Dehydrogenase, EC 1.1.1.28
   D-lactate + NAD+ <=> H+ + NADH + Pyruvate  (cytosol)
   Genes: ST398NM02_RS09030 or ST398NM02_RS13120

7. pyruvate formate lyase, EC 2.3.1.54
   CoA + Pyruvate => Acetyl-CoA + Formate  (cytosol)
   Genes: ST398NM02_RS11750 or ST398NM02_RS11755

8. acetaldehyde dehydrogenase (acetylating), EC 1.2.1.10
   Acetaldehyde + CoA + NAD+ <=> Acetyl-CoA + H+ + NADH  (cytosol)
   Genes: ST398NM02_RS14925

9. Acetyl-CoA:carbon-dioxide ligase (ADP-forming), EC 6.4.1.2
   Acetyl-CoA + Carboxybiotin-carboxyl-carrier protein => Holocarboxylase (biotin covalent bound to Lys residue of apoC) + Malonyl-CoA  (cytosol)
   Genes: ST398NM02_RS06025 and ST398NM02_RS06020

10. phosphotransacetylase, EC 2.3.1.8
   Acetyl-CoA + phosphate <=> Acetyl phosphate + CoA  (cytosol)
   Genes: ST398NM02_RS15370

11. acetate kinase, EC 2.7.2.1
   Acetate + ATP <=> Acetyl phosphate + ADP  (cytosol)
   Genes: ST398NM02_RS06080

12. acylphosphatase (2), EC 3.6.1.7
   Acetyl phosphate + H2O => Acetate + H+ + phosphate  (cytosol)
   Genes: ST398NM02_RS11135

13. pyruvate oxidase, EC 1.2.2.2
   H2O + Pyruvate + Ubiquinone-8 => Acetate + CO2 + Ubiquinol-8  (cytosol)
   Genes: ST398NM02_RS09100 or ST398NM02_RS09100

14. pyruvate decarboxylase, EC 4.1.1.1
   H+ + Pyruvate => Acetaldehyde + CO2  (cytosol)
   Genes: ST398NM02_RS11605

15. Hydroxyacylglutathione Hydrolase, EC 3.1.2.6
   H2O + (R)-S-lactoylglutathionate(1-) => Reduced glutathione + H+ + D-lactate  (cytosol)
   Genes: ST398NM02_RS05310

16. D-Lactate dehydrogenase irreversible, EC 1.1.2.4, 1.1.2.5
   2 Ferricytochrome c + D-lactate => 2 Ferrocytochrome C + 2 H+ + Pyruvate  (cytosol)
   Genes: ST398NM02_RS13120 or ST398NM02_RS09030

17. D-lactate dehydrogenase, EC 1.1.2.4
   D-lactate + Ubiquinone-8 => Pyruvate + Ubiquinol-8  (cytosol)
   Genes: ST398NM02_RS13120 or ST398NM02_RS09030

18. Lactaldehyde Dehydrogenase, EC 1.2.1.22
   H2O + (S)-lactaldehyde + NAD+ => 2 H+ + L-lactate + NADH  (cytosol)
   Genes: ST398NM02_RS11495

19. L-Lactate dehydrogenase, irreversible
   2 Ferricytochrome c + L-lactate => 2 Ferrocytochrome C + 2 H+ + Pyruvate  (cytosol)
   Genes: ST398NM02_RS11830 or ST398NM02_RS13315

20. L-Lactate dehydrogenase (ubiquinone), EC 1.1.2.3
   L-lactate + Ubiquinone-8 => Pyruvate + Ubiquinol-8  (cytosol)
   Genes: ST398NM02_RS13315 or ST398NM02_RS11830

21. L-Lactate dehydrogenase (menaquinone), EC 1.1.2.3
   L-lactate + Menaquinone 8 => Menaquinol 8 + Pyruvate  (cytosol)
   Genes: ST398NM02_RS13315 or ST398NM02_RS11830

22. Malic Enzyme (NADP), EC 1.1.1.40
   L-malate + NADP+ => CO2 + NADPH + Pyruvate  (cytosol)
   Genes: ST398NM02_RS06030

Genes: ST398NM02_RS10725, ST398NM02_RS14070, ST398NM02_RS14925, ST398NM02_RS06025, ST398NM02_RS06020, ST398NM02_RS06080, ST398NM02_RS14820, ST398NM02_RS11135, ST398NM02_RS11090, ST398NM02_RS11095, ST398NM02_RS15245, ST398NM02_RS13110, ST398NM02_RS14195, ST398NM02_RS14200, ST398NM02_RS14205, ST398NM02_RS13120, ST398NM02_RS09030, ST398NM02_RS05310, ST398NM02_RS11495, ST398NM02_RS11830, ST398NM02_RS13315, ST398NM02_RS06030, ST398NM02_RS11750, ST398NM02_RS11755, ST398NM02_RS09100, ST398NM02_RS15370, ST398NM02_RS11605